Pathway: Biosynthesis of secondary metabolites - Corynebacterium ramonii FRC0011 (part 1 of 2)
KEGG pathway cus01110
Organism: Corynebacterium ramonii FRC0011 (Prokaryotes > Bacteria > Actinomycetota > Corynebacterium)
Genes are placed on KEGG's reference pathway by orthology. The organism may not use every step.
Class: Pathway map

[Valine/isoleucine biosynthesis, pyruvate => valine / 2-oxobutanoate => isoleucine (module M00019, complete in this genome)]
1) Pyruvate <=> (S)-2-Acetolactate. (S)-2-Acetolactate + CO2 <=> 2 Pyruvate (R00226, EC 2.2.1.6). Catalysed by acetolactate synthase I/II/III large subunit: ilvB (CulFRC11_0947); acetolactate synthase I/III small subunit: ilvN (CulFRC11_0948).
2) (S)-2-Acetolactate <=> 3-Hydroxy-3-methyl-2-oxobutanoic acid (R05071, EC 1.1.1.86). Catalysed by ketol-acid reductoisomerase: ilvC (CulFRC11_0949).
3) 3-Hydroxy-3-methyl-2-oxobutanoic acid <=> (R)-2,3-Dihydroxy-3-methylbutanoate. (R)-2,3-Dihydroxy-3-methylbutanoate + NADP+ <=> 3-Hydroxy-3-methyl-2-oxobutanoic acid + NADPH + H+ (R04440, EC 1.1.1.86). Catalysed by ketol-acid reductoisomerase: ilvC.
- Alternative to steps 2-3: (S)-2-Acetolactate => (R)-2,3-Dihydroxy-3-methylbutanoate. (R)-2,3-Dihydroxy-3-methylbutanoate + NADP+ <=> (S)-2-Acetolactate + NADPH + H+ (R04439, EC 1.1.1.86). Catalysed by ketol-acid reductoisomerase: ilvC.
4) (R)-2,3-Dihydroxy-3-methylbutanoate <=> 3-Methyl-2-oxobutanoic acid. (R)-2,3-Dihydroxy-3-methylbutanoate <=> 3-Methyl-2-oxobutanoic acid + H2O (R04441, EC 4.2.1.9). Catalysed by dihydroxy-acid dehydratase: ilvD (CulFRC11_0944).
5) 3-Methyl-2-oxobutanoic acid <=> L-Valine. L-Valine + 2-Oxoglutarate <=> 3-Methyl-2-oxobutanoic acid + L-Glutamate (R01214, EC 2.6.1.42). Catalysed by branched-chain amino acid aminotransferase: ilvE (CulFRC11_1525).
6) New starting compound: 2-Oxobutanoate <=> (S)-2-Aceto-2-hydroxybutanoate. Pyruvate + 2-Oxobutanoate <=> (S)-2-Aceto-2-hydroxybutanoate + CO2 (R08648, EC 2.2.1.6). Catalysed by acetolactate synthase I/II/III large subunit: ilvB; acetolactate synthase I/III small subunit: ilvN.
7) (S)-2-Aceto-2-hydroxybutanoate <=> (R)-3-Hydroxy-3-methyl-2-oxopentanoate (R05069, EC 1.1.1.86). Catalysed by ketol-acid reductoisomerase: ilvC.
8) (R)-3-Hydroxy-3-methyl-2-oxopentanoate <=> (R)-2,3-Dihydroxy-3-methylpentanoate. (R)-2,3-Dihydroxy-3-methylpentanoate + NADP+ <=> (R)-3-Hydroxy-3-methyl-2-oxopentanoate + NADPH + H+ (R05068, EC 1.1.1.86). Catalysed by ketol-acid reductoisomerase: ilvC.
9) (R)-2,3-Dihydroxy-3-methylpentanoate <=> (S)-3-Methyl-2-oxopentanoic acid. (R)-2,3-Dihydroxy-3-methylpentanoate <=> (S)-3-Methyl-2-oxopentanoic acid + H2O (R05070, EC 4.2.1.9). Catalysed by dihydroxy-acid dehydratase: ilvD.
10) (S)-3-Methyl-2-oxopentanoic acid <=> L-Isoleucine. L-Isoleucine + 2-Oxoglutarate <=> (S)-3-Methyl-2-oxopentanoic acid + L-Glutamate (R02199, EC 2.6.1.42). Catalysed by branched-chain amino acid aminotransferase: ilvE.

[Histidine biosynthesis, PRPP => histidine (module M00026, complete in this genome)]
1) 5-Phospho-alpha-D-ribose 1-diphosphate <=> 1-(5-Phospho-D-ribosyl)-ATP. 1-(5-Phospho-D-ribosyl)-ATP + Diphosphate <=> ATP + 5-Phospho-alpha-D-ribose 1-diphosphate (R01071, EC 2.4.2.17). Catalysed by ATP phosphoribosyltransferase: hisG (CulFRC11_1128).
2) 1-(5-Phospho-D-ribosyl)-ATP <=> Phosphoribosyl-AMP. 1-(5-Phospho-D-ribosyl)-ATP + H2O <=> Phosphoribosyl-AMP + Diphosphate (R04035, EC 3.6.1.31). Catalysed by phosphoribosyl-ATP pyrophosphohydrolase: hisE (CulFRC11_1129).
3) Phosphoribosyl-AMP <=> 5-(5-Phospho-D-ribosylaminoformimino)-1-(5-phosphoribosyl)-imidazole-4-carboxamide. Phosphoribosyl-AMP + H2O <=> 5-(5-Phospho-D-ribosylaminoformimino)-1-(5-phosphoribosyl)-imidazole-4-carboxamide (R04037, EC 3.5.4.19). Catalysed by phosphoribosyl-AMP cyclohydrolase: hisI (CulFRC11_1443).
4) 5-(5-Phospho-D-ribosylaminoformimino)-1-(5-phosphoribosyl)-imidazole-4-carboxamide <=> N-(5'-Phospho-D-1'-ribulosylformimino)-5-amino-1-(5''-phospho-D-ribosyl)-4-imidazolecarboxamide (R04640, EC 5.3.1.16). Catalysed by phosphoribosyl isomerase A: hisA (CulFRC11_1446).
5) N-(5'-Phospho-D-1'-ribulosylformimino)-5-amino-1-(5''-phospho-D-ribosyl)-4-imidazolecarboxamide <=> D-erythro-1-(Imidazol-4-yl)glycerol 3-phosphate. N-(5'-Phospho-D-1'-ribulosylformimino)-5-amino-1-(5''-phospho-D-ribosyl)-4-imidazolecarboxamide + L-Glutamine <=> D-erythro-1-(Imidazol-4-yl)glycerol 3-phosphate + 1-(5'-Phosphoribosyl)-5-amino-4-imidazolecarboxamide + L-Glutamate (R04558, EC 4.3.2.10). Catalysed by imidazole glycerol-phosphate synthase subunit HisF: hisF (CulFRC11_1444); imidazole glycerol-phosphate synthase subunit HisH: hisH (CulFRC11_1447).
6) D-erythro-1-(Imidazol-4-yl)glycerol 3-phosphate <=> 3-(Imidazol-4-yl)-2-oxopropyl phosphate. D-erythro-1-(Imidazol-4-yl)glycerol 3-phosphate <=> 3-(Imidazol-4-yl)-2-oxopropyl phosphate + H2O (R03457, EC 4.2.1.19). Catalysed by imidazoleglycerol-phosphate dehydratase: hisB (CulFRC11_1450).
7) 3-(Imidazol-4-yl)-2-oxopropyl phosphate <=> L-Histidinol phosphate. L-Histidinol phosphate + 2-Oxoglutarate <=> 3-(Imidazol-4-yl)-2-oxopropyl phosphate + L-Glutamate (R03243, EC 2.6.1.9). Catalysed by histidinol-phosphate aminotransferase: pat (CulFRC11_0166), hisC (CulFRC11_1451), cobC (CulFRC11_1566).
8) L-Histidinol phosphate <=> L-Histidinol. L-Histidinol phosphate + H2O <=> L-Histidinol + Orthophosphate (R03013, EC 3.1.3.15). Catalysed by histidinol-phosphatase: hisN (CulFRC11_0619).
9) L-Histidinol <=> L-Histidinal. L-Histidinol + NAD+ <=> L-Histidinal + NADH + H+ (R03012, EC 1.1.1.23). Catalysed by histidinol dehydrogenase: hisD (CulFRC11_1452).
10) L-Histidinal <=> L-Histidine. L-Histidinal + H2O + NAD+ <=> L-Histidine + NADH + H+ (R01163, EC 1.1.1.23). Catalysed by histidinol dehydrogenase: hisD.

[C5 isoprenoid biosynthesis, non-mevalonate pathway (module M00096, complete in this genome)]
1) D-Glyceraldehyde 3-phosphate + Pyruvate <=> 1-Deoxy-D-xylulose 5-phosphate. Pyruvate + D-Glyceraldehyde 3-phosphate <=> 1-Deoxy-D-xylulose 5-phosphate + CO2 (R05636, EC 2.2.1.7). Catalysed by 1-deoxy-D-xylulose-5-phosphate synthase: dxs (CulFRC11_1283).
2) 1-Deoxy-D-xylulose 5-phosphate <=> 2-C-Methyl-D-erythritol 4-phosphate. 2-C-Methyl-D-erythritol 4-phosphate + NADP+ <=> 1-Deoxy-D-xylulose 5-phosphate + NADPH + H+ (R05688, EC 1.1.1.267). Catalysed by 1-deoxy-D-xylulose-5-phosphate reductoisomerase: dxr (CulFRC11_1386).
3) 2-C-Methyl-D-erythritol 4-phosphate <=> 4-(Cytidine 5'-diphospho)-2-C-methyl-D-erythritol. 2-C-Methyl-D-erythritol 4-phosphate + CTP <=> 4-(Cytidine 5'-diphospho)-2-C-methyl-D-erythritol + Diphosphate (R05633, EC 2.7.7.60). Catalysed by 2-C-methyl-D-erythritol 4-phosphate cytidylyltransferase: ispD (CulFRC11_1850).
4) 4-(Cytidine 5'-diphospho)-2-C-methyl-D-erythritol <=> 2-Phospho-4-(cytidine 5'-diphospho)-2-C-methyl-D-erythritol. 4-(Cytidine 5'-diphospho)-2-C-methyl-D-erythritol + ATP <=> 2-Phospho-4-(cytidine 5'-diphospho)-2-C-methyl-D-erythritol + ADP (R05634, EC 2.7.1.148). Catalysed by 4-diphosphocytidyl-2-C-methyl-D-erythritol kinase: ispE (CulFRC11_0729).
5) 2-Phospho-4-(cytidine 5'-diphospho)-2-C-methyl-D-erythritol <=> 2-C-Methyl-D-erythritol 2,4-cyclodiphosphate. 2-Phospho-4-(cytidine 5'-diphospho)-2-C-methyl-D-erythritol <=> 2-C-Methyl-D-erythritol 2,4-cyclodiphosphate + CMP (R05637, EC 4.6.1.12). Catalysed by 2-C-methyl-D-erythritol 2,4-cyclodiphosphate synthase: ispF (CulFRC11_1849).
6) 2-C-Methyl-D-erythritol 2,4-cyclodiphosphate <=> 1-Hydroxy-2-methyl-2-butenyl 4-diphosphate. 2-C-Methyl-D-erythritol 2,4-cyclodiphosphate + 2 Reduced ferredoxin <=> 1-Hydroxy-2-methyl-2-butenyl 4-diphosphate + H2O + 2 Oxidized ferredoxin (R08689, EC 1.17.7.1). Catalysed by (E)-4-hydroxy-3-methylbut-2-enyl-diphosphate synthase: ispG (CulFRC11_1384). Alternatively: 1-Hydroxy-2-methyl-2-butenyl 4-diphosphate + H2O + Oxidized flavodoxin <=> 2-C-Methyl-D-erythritol 2,4-cyclodiphosphate + Reduced flavodoxin (R10859, EC 1.17.7.3). Catalysed by (E)-4-hydroxy-3-methylbut-2-enyl-diphosphate synthase: ispG.
7) 1-Hydroxy-2-methyl-2-butenyl 4-diphosphate <=> Isopentenyl diphosphate. 1-Hydroxy-2-methyl-2-butenyl 4-diphosphate + 2 Reduced ferredoxin + 2 H+ <=> Isopentenyl diphosphate + 2 Oxidized ferredoxin + H2O (R05884, EC 1.17.7.4). Catalysed by 4-hydroxy-3-methylbut-2-en-1-yl diphosphate reductase: ispH (CulFRC11_0793).
8) Isopentenyl diphosphate <=> Dimethylallyl diphosphate (R01123, EC 5.3.3.2). Catalysed by isopentenyl-diphosphate Delta-isomerase: idi (CulFRC11_1616).

[Shikimate pathway, phosphoenolpyruvate + erythrose-4P => chorismate (module M00022, complete in this genome)]
1) Phosphoenolpyruvate + D-Erythrose 4-phosphate <=> 2-Dehydro-3-deoxy-D-arabino-heptonate 7-phosphate. Phosphoenolpyruvate + D-Erythrose 4-phosphate + H2O <=> 2-Dehydro-3-deoxy-D-arabino-heptonate 7-phosphate + Orthophosphate (R01826, EC 2.5.1.54). Catalysed by 3-deoxy-7-phosphoheptulonate synthase: aroG (CulFRC11_1503).
2) 2-Dehydro-3-deoxy-D-arabino-heptonate 7-phosphate <=> 3-Dehydroquinate. 2-Dehydro-3-deoxy-D-arabino-heptonate 7-phosphate <=> 3-Dehydroquinate + Orthophosphate (R03083, EC 4.2.3.4). Catalysed by 3-dehydroquinate synthase: aroB (CulFRC11_1223).
3) 3-Dehydroquinate <=> 3-Dehydroshikimate. 3-Dehydroquinate <=> 3-Dehydroshikimate + H2O (R03084, EC 4.2.1.10). Catalysed by 3-dehydroquinate dehydratase II: aroQ (CulFRC11_1222).
4) 3-Dehydroshikimate <=> Shikimate. Shikimate + NADP+ <=> 3-Dehydroshikimate + NADPH + H+ (R02413, EC 1.1.1.25). Catalysed by shikimate dehydrogenase: aroE1 (CulFRC11_0854).
5) Shikimate <=> Shikimate 3-phosphate. ATP + Shikimate <=> ADP + Shikimate 3-phosphate (R02412, EC 2.7.1.71). Catalysed by shikimate kinase: aroK (CulFRC11_1224).
6) Shikimate 3-phosphate <=> 5-O-(1-Carboxyvinyl)-3-phosphoshikimate. Phosphoenolpyruvate + Shikimate 3-phosphate <=> Orthophosphate + 5-O-(1-Carboxyvinyl)-3-phosphoshikimate (R03460, EC 2.5.1.19). Catalysed by 3-phosphoshikimate 1-carboxyvinyltransferase: aroA (CulFRC11_0580).
7) 5-O-(1-Carboxyvinyl)-3-phosphoshikimate <=> Chorismate. 5-O-(1-Carboxyvinyl)-3-phosphoshikimate <=> Chorismate + Orthophosphate (R01714, EC 4.2.3.5). Catalysed by chorismate synthase: aroC (CulFRC11_1225).

[Tryptophan biosynthesis, chorismate => tryptophan (module M00023, complete in this genome)]
1) Chorismate <=> Anthranilate. Chorismate + Ammonia <=> Anthranilate + Pyruvate + H2O (R00985, EC 4.1.3.27). Catalysed by anthranilate synthase component I: trpE (CulFRC11_2183); anthranilate synthase component II: trpG (CulFRC11_2184). Alternatively: Chorismate + L-Glutamine <=> Anthranilate + Pyruvate + L-Glutamate (R00986, EC 4.1.3.27). Catalysed by anthranilate synthase component I: trpE; anthranilate synthase component II: trpG.
2) Anthranilate <=> N-(5-Phospho-D-ribosyl)anthranilate. N-(5-Phospho-D-ribosyl)anthranilate + Diphosphate <=> Anthranilate + 5-Phospho-alpha-D-ribose 1-diphosphate (R01073, EC 2.4.2.18). Catalysed by anthranilate phosphoribosyltransferase: trpD (CulFRC11_2185).
3) N-(5-Phospho-D-ribosyl)anthranilate <=> 1-(2-Carboxyphenylamino)-1-deoxy-D-ribulose 5-phosphate (R03509, EC 5.3.1.24). Catalysed by indole-3-glycerol phosphate synthase / phosphoribosylanthranilate isomerase: trpC (CulFRC11_2186); phosphoribosyl isomerase A: hisA.
4) 1-(2-Carboxyphenylamino)-1-deoxy-D-ribulose 5-phosphate <=> Indoleglycerol phosphate. 1-(2-Carboxyphenylamino)-1-deoxy-D-ribulose 5-phosphate <=> Indoleglycerol phosphate + CO2 + H2O (R03508, EC 4.1.1.48). Catalysed by indole-3-glycerol phosphate synthase: trpC2 (CulFRC11_1441); indole-3-glycerol phosphate synthase / phosphoribosylanthranilate isomerase: trpC.
5) Indoleglycerol phosphate <=> L-Tryptophan. L-Serine + Indoleglycerol phosphate <=> L-Tryptophan + D-Glyceraldehyde 3-phosphate + H2O (R02722, EC 4.2.1.20). Catalysed by tryptophan synthase alpha chain: trpA (CulFRC11_2189); tryptophan synthase beta chain: trpB (CulFRC11_2188).

[Threonine biosynthesis, aspartate => homoserine => threonine (module M00018, complete in this genome)]
1) L-Aspartate <=> 4-Phospho-L-aspartate. ATP + L-Aspartate <=> ADP + 4-Phospho-L-aspartate (R00480, EC 2.7.2.4). Catalysed by aspartate kinase: lysC (CulFRC11_0222).
2) 4-Phospho-L-aspartate <=> L-Aspartate 4-semialdehyde. L-Aspartate 4-semialdehyde + Orthophosphate + NADP+ <=> 4-Phospho-L-aspartate + NADPH + H+ (R02291, EC 1.2.1.11). Catalysed by aspartate-semialdehyde dehydrogenase: asd (CulFRC11_0224).
3) L-Aspartate 4-semialdehyde <=> L-Homoserine. L-Homoserine + NAD+ <=> L-Aspartate 4-semialdehyde + NADH + H+ (R01773, EC 1.1.1.3). Catalysed by homoserine dehydrogenase: hom (CulFRC11_0889). Alternatively: L-Homoserine + NADP+ <=> L-Aspartate 4-semialdehyde + NADPH + H+ (R01775, EC 1.1.1.3). Catalysed by homoserine dehydrogenase: hom.
4) L-Homoserine <=> O-Phospho-L-homoserine. ATP + L-Homoserine <=> ADP + O-Phospho-L-homoserine (R01771, EC 2.7.1.39). Catalysed by homoserine kinase: thrB (CulFRC11_0890).
5) O-Phospho-L-homoserine <=> L-Threonine. O-Phospho-L-homoserine + H2O <=> L-Threonine + Orthophosphate (R01466, EC 4.2.3.1). Catalysed by threonine synthase: thrC (CulFRC11_1551).

[Leucine biosynthesis, 2-oxoisovalerate => 2-oxoisocaproate (module M00432, complete in this genome)]
1) 3-Methyl-2-oxobutanoic acid + Acetyl-CoA <=> alpha-Isopropylmalate. alpha-Isopropylmalate + CoA <=> Acetyl-CoA + 3-Methyl-2-oxobutanoic acid + H2O (R01213, EC 2.3.3.13). Catalysed by 2-isopropylmalate synthase: leuA (CulFRC11_0210).
2) alpha-Isopropylmalate <=> (2R,3S)-3-Isopropylmalate. alpha-Isopropylmalate <=> 2-Isopropylmaleate + H2O (R03968, EC 4.2.1.33). Catalysed by 3-isopropylmalate/(R)-2-methylmalate dehydratase large subunit: leuC (CulFRC11_0983); 3-isopropylmalate/(R)-2-methylmalate dehydratase small subunit: leuD (CulFRC11_0984). Then: (2R,3S)-3-Isopropylmalate <=> 2-Isopropylmaleate + H2O (R04001, EC 4.2.1.33). Catalysed by 3-isopropylmalate/(R)-2-methylmalate dehydratase large subunit: leuC; 3-isopropylmalate/(R)-2-methylmalate dehydratase small subunit: leuD.
3) (2R,3S)-3-Isopropylmalate => 4-Methyl-2-oxopentanoate. (2R,3S)-3-Isopropylmalate + NAD+ <=> (2S)-2-Isopropyl-3-oxosuccinate + NADH + H+ (R04426, EC 1.1.1.85). Catalysed by 3-isopropylmalate dehydrogenase: leuB (CulFRC11_0955). Then: 4-Methyl-2-oxopentanoate + CO2 <=> (2S)-2-Isopropyl-3-oxosuccinate (R01652). Non-enzymatic.

[dTDP-L-Rha biosynthesis, Glc-1P => dTDP-L-Rha (module M00793, complete in this genome)]
1) D-Glucose 1-phosphate <=> dTDP-glucose. dTTP + D-Glucose 1-phosphate <=> Diphosphate + dTDP-glucose (R02328, EC 2.7.7.24). Catalysed by glucose-1-phosphate thymidylyltransferase: rfbA (CulFRC11_0275).
2) dTDP-glucose <=> dTDP-4-oxo-6-deoxy-D-glucose. dTDP-glucose <=> dTDP-4-oxo-6-deoxy-D-glucose + H2O (R06513, EC 4.2.1.46). Catalysed by dTDP-glucose 4,6-dehydratase: rmlB (CulFRC11_0277).
3) dTDP-4-oxo-6-deoxy-D-glucose <=> dTDP-4-dehydro-beta-L-rhamnose (R06514, EC 5.1.3.13). Catalysed by dTDP-4-dehydrorhamnose 3,5-epimerase/reductase: rmlD (CulFRC11_0276).
4) dTDP-4-dehydro-beta-L-rhamnose <=> dTDP-L-rhamnose. dTDP-L-rhamnose + NADP+ <=> dTDP-4-dehydro-beta-L-rhamnose + NADPH + H+ (R02777, EC 1.1.1.133). Catalysed by dTDP-4-dehydrorhamnose 3,5-epimerase/reductase: rmlD.

[C10-C20 isoprenoid biosynthesis, bacteria (module M00364, complete in this genome)]
1) Dimethylallyl diphosphate + Isopentenyl diphosphate <=> Geranyl diphosphate. Dimethylallyl diphosphate + Isopentenyl diphosphate <=> Diphosphate + Geranyl diphosphate (R01658, EC 2.5.1.1). Catalysed by geranylgeranyl diphosphate synthase, type I: idsA (CulFRC11_1499).
2) Geranyl diphosphate + Isopentenyl diphosphate <=> trans,trans-Farnesyl diphosphate. Geranyl diphosphate + Isopentenyl diphosphate <=> Diphosphate + trans,trans-Farnesyl diphosphate (R02003, EC 2.5.1.10). Catalysed by geranylgeranyl diphosphate synthase, type I: idsA.
3) trans,trans-Farnesyl diphosphate + Isopentenyl diphosphate <=> Geranylgeranyl diphosphate. trans,trans-Farnesyl diphosphate + Isopentenyl diphosphate <=> Diphosphate + Geranylgeranyl diphosphate (R02061, EC 2.5.1.29). Catalysed by geranylgeranyl diphosphate synthase, type I: idsA.

[Cysteine biosynthesis, serine => cysteine (module M00021, complete in this genome)]
1) L-Serine <=> O-Acetyl-L-serine. L-Serine + Acetyl-CoA <=> O-Acetyl-L-serine + CoA (R00586, EC 2.3.1.30). Catalysed by serine O-acetyltransferase: cysE (CulFRC11_1780).
2) O-Acetyl-L-serine + Hydrogen sulfide <=> L-Cysteine. O-Acetyl-L-serine + Hydrogen sulfide <=> L-Cysteine + Acetate (R00897, EC 2.5.1.47). Catalysed by cysteine synthase: CulFRC11_1779.

[Heme biosynthesis, plants and bacteria, glutamate => heme (module M00121, partly present)]
1) L-Glutamate <=> L-Glutamyl-tRNA(Glu). tRNA(Glu) + L-Glutamate + ATP <=> L-Glutamyl-tRNA(Glu) + Diphosphate + AMP (R05578, EC 6.1.1.17). Catalysed by glutamyl-tRNA synthetase: gluQ (CulFRC11_0187), gltX (CulFRC11_0962).
2) L-Glutamyl-tRNA(Glu) <=> (S)-4-Amino-5-oxopentanoate. L-Glutamyl-tRNA(Glu) + NADPH + H+ <=> (S)-4-Amino-5-oxopentanoate + tRNA(Glu) + NADP+ (R04109, EC 1.2.1.70). Catalysed by glutamyl-tRNA reductase: hemA (CulFRC11_0314).
3) (S)-4-Amino-5-oxopentanoate <=> 5-Aminolevulinate. 5-Aminolevulinate <=> (S)-4-Amino-5-oxopentanoate (R02272, EC 5.4.3.8). Catalysed by glutamate-1-semialdehyde 2,1-aminomutase: hemL (CulFRC11_0323).
4) 5-Aminolevulinate <=> Porphobilinogen. 2 5-Aminolevulinate <=> Porphobilinogen + 2 H2O (R00036, EC 4.2.1.24). Catalysed by porphobilinogen synthase: hemB (CulFRC11_0317).
5) Porphobilinogen <=> Hydroxymethylbilane. 4 Porphobilinogen + H2O <=> Hydroxymethylbilane + 4 Ammonia (R00084, EC 2.5.1.61). Catalysed by hydroxymethylbilane synthase: hemC (CulFRC11_0315).
6) Hydroxymethylbilane <=> Uroporphyrinogen III. Hydroxymethylbilane <=> Uroporphyrinogen III + H2O (R03165, EC 4.2.1.75). Catalysed by uroporphyrinogen III methyltransferase / synthase: hemD (CulFRC11_0316).
7) Uroporphyrinogen III <=> Coproporphyrinogen III. Uroporphyrinogen III <=> Coproporphyrinogen III + 4 CO2 (R03197, EC 4.1.1.37). Catalysed by uroporphyrinogen decarboxylase: hemE (CulFRC11_0320).
8) Coproporphyrinogen III <=> Protoporphyrinogen IX. Reaction R03220 or R06895. No gene is listed for this step.
9) Protoporphyrinogen IX <=> Protoporphyrin. Protoporphyrinogen IX + 3 Oxygen <=> Protoporphyrin + 3 Hydrogen peroxide (R03222, EC 1.3.3.4). Catalysed by protoporphyrinogen/coproporphyrinogen III oxidase: hemY (CulFRC11_0321).
10) Protoporphyrin <=> Heme. Protoporphyrin + Fe2+ <=> Heme + 2 H+ (R00310, EC 4.98.1.1). Catalysed by protoporphyrin/coproporphyrin ferrochelatase: hemH (CulFRC11_1157).

[Riboflavin biosynthesis, plants and bacteria, GTP => riboflavin/FMN/FAD (module M00125, partly present)]
1) GTP <=> 2,5-Diamino-6-(5-phospho-D-ribosylamino)pyrimidin-4(3H)-one. GTP + 4 H2O <=> Formate + 2,5-Diamino-6-(5-phospho-D-ribosylamino)pyrimidin-4(3H)-one + 2 Orthophosphate (R00425, EC 3.5.4.25). Catalysed by 3,4-dihydroxy 2-butanone 4-phosphate synthase / GTP cyclohydrolase II: ribA (CulFRC11_1197).
2) 2,5-Diamino-6-(5-phospho-D-ribosylamino)pyrimidin-4(3H)-one <=> 5-Amino-6-(5'-phosphoribosylamino)uracil. 2,5-Diamino-6-(5-phospho-D-ribosylamino)pyrimidin-4(3H)-one + H2O <=> 5-Amino-6-(5'-phosphoribosylamino)uracil + Ammonia (R03459, EC 3.5.4.26). Catalysed by diaminohydroxyphosphoribosylaminopyrimidine deaminase / 5-amino-6-(5-phosphoribosylamino)uracil reductase: ribD (CulFRC11_1199).
3) 5-Amino-6-(5'-phosphoribosylamino)uracil <=> 5-Amino-6-(5'-phospho-D-ribitylamino)uracil. 5-Amino-6-(5'-phospho-D-ribitylamino)uracil + NADP+ <=> 5-Amino-6-(5'-phosphoribosylamino)uracil + NADPH + H+ (R03458, EC 1.1.1.193). Catalysed by diaminohydroxyphosphoribosylaminopyrimidine deaminase / 5-amino-6-(5-phosphoribosylamino)uracil reductase: ribD.
4) 5-Amino-6-(5'-phospho-D-ribitylamino)uracil <=> 5-Amino-6-(1-D-ribitylamino)uracil. Reaction R07280. No gene is listed for this step.
5) New starting compound: D-Ribulose 5-phosphate <=> L-3,4-Dihydroxybutan-2-one 4-phosphate. D-Ribulose 5-phosphate <=> L-3,4-Dihydroxybutan-2-one 4-phosphate + Formate (R07281, EC 4.1.99.12). Catalysed by 3,4-dihydroxy 2-butanone 4-phosphate synthase / GTP cyclohydrolase II: ribA.
6) 5-Amino-6-(1-D-ribitylamino)uracil + L-3,4-Dihydroxybutan-2-one 4-phosphate <=> 6,7-Dimethyl-8-(D-ribityl)lumazine. 5-Amino-6-(1-D-ribitylamino)uracil + L-3,4-Dihydroxybutan-2-one 4-phosphate <=> 6,7-Dimethyl-8-(D-ribityl)lumazine + 2 H2O + Orthophosphate (R04457, EC 2.5.1.78). Catalysed by 6,7-dimethyl-8-ribityllumazine synthase: ribH (CulFRC11_1196).
7) 6,7-Dimethyl-8-(D-ribityl)lumazine <=> Riboflavin. 2 6,7-Dimethyl-8-(D-ribityl)lumazine <=> Riboflavin + 5-Amino-6-(1-D-ribitylamino)uracil (R00066, EC 2.5.1.9). Catalysed by riboflavin synthase: ribE (CulFRC11_1198).
8) Riboflavin <=> FMN. ATP + Riboflavin <=> ADP + FMN (R00549, EC 2.7.1.26). Catalysed by riboflavin kinase / FMN adenylyltransferase: ribF (CulFRC11_1354).
9) FMN <=> FAD. ATP + FMN <=> Diphosphate + FAD (R00161, EC 2.7.7.2). Catalysed by riboflavin kinase / FMN adenylyltransferase: ribF.

[Menaquinone biosynthesis, chorismate (+ polyprenyl-PP) => menaquinol (module M00116, partly present)]
1) Chorismate <=> Isochorismate (R01717, EC 5.4.4.2). Catalysed by isochorismate synthase: menF (CulFRC11_0961).
2) Isochorismate <=> 2-Succinyl-5-enolpyruvyl-6-hydroxy-3-cyclohexene-1-carboxylate. Isochorismate + 2-Oxoglutarate <=> 2-Succinyl-5-enolpyruvyl-6-hydroxy-3-cyclohexene-1-carboxylate + CO2 (R08165, EC 2.2.1.9). Catalysed by 2-succinyl-5-enolpyruvyl-6-hydroxy-3-cyclohexene-1-carboxylate synthase: menD (CulFRC11_0340).
3) 2-Succinyl-5-enolpyruvyl-6-hydroxy-3-cyclohexene-1-carboxylate <=> (1R,6R)-6-Hydroxy-2-succinylcyclohexa-2,4-diene-1-carboxylate. Reaction R08166. No gene is listed for this step.
4) (1R,6R)-6-Hydroxy-2-succinylcyclohexa-2,4-diene-1-carboxylate <=> 2-Succinylbenzoate. 2-Succinylbenzoate + H2O <=> (1R,6R)-6-Hydroxy-2-succinylcyclohexa-2,4-diene-1-carboxylate (R04031, EC 4.2.1.113). Catalysed by o-succinylbenzoate synthase: menC (CulFRC11_0339).
5) 2-Succinylbenzoate <=> 2-Succinylbenzoyl-CoA. ATP + 2-Succinylbenzoate + CoA <=> AMP + Diphosphate + 2-Succinylbenzoyl-CoA (R04030, EC 6.2.1.26). Catalysed by o-succinylbenzoate---CoA ligase: menE (CulFRC11_0334).
6) 2-Succinylbenzoyl-CoA <=> 1,4-Dihydroxy-2-naphthoyl-CoA. 2-Succinylbenzoyl-CoA <=> 1,4-Dihydroxy-2-naphthoyl-CoA + H2O (R07263, EC 4.1.3.36). Catalysed by naphthoate synthase: menB (CulFRC11_0335).
7) 1,4-Dihydroxy-2-naphthoyl-CoA <=> 1,4-Dihydroxy-2-naphthoate. 1,4-Dihydroxy-2-naphthoyl-CoA + H2O <=> 1,4-Dihydroxy-2-naphthoate + CoA (R07262, EC 3.1.2.28). Catalysed by 1,4-dihydroxy-2-naphthoyl-CoA hydrolase: CulFRC11_1084.
8) 1,4-Dihydroxy-2-naphthoate + all-trans-Polyprenyl diphosphate <=> Demethylmenaquinol. all-trans-Polyprenyl diphosphate + 1,4-Dihydroxy-2-naphthoate <=> Demethylmenaquinol + Diphosphate + CO2 (R10757, EC 2.5.1.74). Catalysed by 1,4-dihydroxy-2-naphthoate polyprenyltransferase: menA (CulFRC11_0333).
9) Demethylmenaquinol <=> Menaquinol. Demethylmenaquinol + S-Adenosyl-L-methionine <=> Menaquinol + S-Adenosyl-L-homocysteine (R09736, EC 2.1.1.163). Catalysed by demethylmenaquinone methyltransferase / 2-methoxy-6-polyprenyl-1,4-benzoquinol methylase: ubiE (CulFRC11_0343).

[Lysine biosynthesis, DAP aminotransferase pathway, aspartate => lysine (module M00527, partly present)]
1) L-Aspartate <=> 4-Phospho-L-aspartate. Reaction R00480 (lysC), as in step 1 of module M00018.
2) 4-Phospho-L-aspartate <=> L-Aspartate 4-semialdehyde. Reaction R02291 (asd), as in step 2 of module M00018.
3) L-Aspartate 4-semialdehyde <=> (2S,4S)-4-Hydroxy-2,3,4,5-tetrahydrodipicolinate. L-Aspartate 4-semialdehyde + Pyruvate <=> (2S,4S)-4-Hydroxy-2,3,4,5-tetrahydrodipicolinate + H2O (R10147, EC 4.3.3.7). Catalysed by 4-hydroxy-tetrahydrodipicolinate synthase: dapA (CulFRC11_1348), dapA1 (CulFRC11_1713), nanL (CulFRC11_2170).
4) (2S,4S)-4-Hydroxy-2,3,4,5-tetrahydrodipicolinate <=> 2,3,4,5-Tetrahydrodipicolinate. 2,3,4,5-Tetrahydrodipicolinate + NAD+ + H2O <=> (2S,4S)-4-Hydroxy-2,3,4,5-tetrahydrodipicolinate + NADH + H+ (R04198, EC 1.17.1.8). Catalysed by 4-hydroxy-tetrahydrodipicolinate reductase: dapB (CulFRC11_1350). Alternatively: 2,3,4,5-Tetrahydrodipicolinate + NADP+ + H2O <=> (2S,4S)-4-Hydroxy-2,3,4,5-tetrahydrodipicolinate + NADPH + H+ (R04199, EC 1.17.1.8). Catalysed by 4-hydroxy-tetrahydrodipicolinate reductase: dapB.
5) 2,3,4,5-Tetrahydrodipicolinate <=> LL-2,6-Diaminoheptanedioate. Reaction R07613. No gene is listed for this step.
6) LL-2,6-Diaminoheptanedioate <=> meso-2,6-Diaminoheptanedioate (R02735, EC 5.1.1.7). Catalysed by diaminopimelate epimerase: dapF (CulFRC11_1326).
7) meso-2,6-Diaminoheptanedioate <=> L-Lysine. meso-2,6-Diaminoheptanedioate <=> L-Lysine + CO2 (R00451, EC 4.1.1.20). Catalysed by diaminopimelate decarboxylase: lysA1 (CulFRC11_0667), lysA2 (CulFRC11_0888).

[Ornithine-ammonia cycle (module M00978, partly present)]
1) Ammonia <=> L-Glutamine. ATP + L-Glutamate + Ammonia <=> ADP + Orthophosphate + L-Glutamine (R00253, EC 6.3.1.2). Catalysed by glutamine synthetase: glnA1 (CulFRC11_1542), glnA2 (CulFRC11_1557).
2) L-Glutamine <=> Carbamoyl phosphate. 2 ATP + L-Glutamine + HCO3- + H2O <=> 2 ADP + Orthophosphate + L-Glutamate + Carbamoyl phosphate (R00575, EC 6.3.5.5). Catalysed by carbamoyl-phosphate synthase large subunit: carB (CulFRC11_1211); carbamoyl-phosphate synthase small subunit: carA (CulFRC11_1212).
3) Carbamoyl phosphate <=> L-Citrulline. Carbamoyl phosphate + L-Ornithine <=> Orthophosphate + L-Citrulline (R01398, EC 2.1.3.3). Catalysed by ornithine carbamoyltransferase: argF (CulFRC11_1030).
4) L-Citrulline <=> N-(L-Arginino)succinate. ATP + L-Citrulline + L-Aspartate <=> AMP + Diphosphate + N-(L-Arginino)succinate (R01954, EC 6.3.4.5). Catalysed by argininosuccinate synthase: argG (CulFRC11_1032).
5) N-(L-Arginino)succinate <=> L-Arginine. N-(L-Arginino)succinate <=> Fumarate + L-Arginine (R01086, EC 4.3.2.1). Catalysed by argininosuccinate lyase: argH (CulFRC11_1033).
6) L-Arginine <=> CO2 + Ammonia. Reaction R13308. No gene is listed for this step.

[Glyoxylate cycle (module M00012, partly present)]
1) Acetyl-CoA + Oxaloacetate <=> Citrate. Citrate + CoA <=> Acetyl-CoA + H2O + Oxaloacetate (R00351, EC 2.3.3.1). Catalysed by citrate synthase: gltA (CulFRC11_0651).
2) Citrate <=> cis-Aconitate. Citrate <=> cis-Aconitate + H2O (R01325, EC 4.2.1.3). Catalysed by aconitate hydratase: acn (CulFRC11_1160).
3) cis-Aconitate <=> Isocitrate. Isocitrate <=> cis-Aconitate + H2O (R01900, EC 4.2.1.3). Catalysed by aconitate hydratase: acn.
4) Isocitrate <=> Glyoxylate. Reaction R00479. No gene is listed for this step.
5) Acetyl-CoA + Glyoxylate => (S)-Malate. Reaction R00472 or R00473 then R10612. No gene is listed for this step.
6) (S)-Malate <=> Oxaloacetate. (S)-Malate + NAD+ <=> Oxaloacetate + NADH + H+ (R00342, EC 1.1.1.37). Catalysed by malate dehydrogenase: mdh (CulFRC11_1670).

[Phenylalanine biosynthesis, chorismate => phenylpyruvate => phenylalanine (module M00024, partly present)]
1) Chorismate <=> Prephenate (R01715, EC 5.4.99.5). Catalysed by chorismate mutase: csm (CulFRC11_0689).
2) Prephenate <=> Phenylpyruvate. Prephenate <=> Phenylpyruvate + H2O + CO2 (R01373, EC 4.2.1.51). Catalysed by prephenate dehydratase: pheA (CulFRC11_2083).
3) Phenylpyruvate <=> L-Phenylalanine. L-Phenylalanine + 2-Oxoglutarate <=> Phenylpyruvate + L-Glutamate (R00694, EC 2.6.1.9). Catalysed by histidinol-phosphate aminotransferase: pat, hisC, cobC.

[Pantothenate biosynthesis, valine/L-aspartate => pantothenate (module M00119, partly present)]
1) L-Valine <=> 3-Methyl-2-oxobutanoic acid. Reaction R01214 (ilvE), as in step 5 of module M00019.
2) 3-Methyl-2-oxobutanoic acid <=> 2-Dehydropantoate. Reaction R01226. No gene is listed for this step.
3) 2-Dehydropantoate <=> (R)-Pantoate. (R)-Pantoate + NADP+ <=> 2-Dehydropantoate + NADPH + H+ (R02472, EC 1.1.1.169). Catalysed by 2-dehydropantoate 2-reductase: panE (CulFRC11_0803).
4) New starting compound: L-Aspartate <=> beta-Alanine. Reaction R00489. No gene is listed for this step.
5) (R)-Pantoate + beta-Alanine <=> Pantothenate. ATP + (R)-Pantoate + beta-Alanine <=> AMP + Diphosphate + Pantothenate (R02473, EC 6.3.2.1). Catalysed by pantoate--beta-alanine ligase: panC (CulFRC11_1875).

[Trehalose biosynthesis, D-glucose-1P => trehalose (module M00565, partly present)]
1) D-Glucose 1-phosphate <=> ADP-glucose. ATP + D-Glucose 1-phosphate <=> Diphosphate + ADP-glucose (R00948, EC 2.7.7.27). Catalysed by glucose-1-phosphate adenylyltransferase: glgC (CulFRC11_0842).
2) ADP-glucose <=> Amylose. Reaction R02421. No gene is listed for this step.
3) Amylose <=> Starch (R02110, EC 2.4.1.18). Catalysed by 1,4-alpha-glucan branching enzyme: glgB (CulFRC11_0912).
4) Starch <=> Maltodextrin. Starch + n H2O <=> (n+1) Maltodextrin (R11261, EC 3.2.1.68). Catalysed by isoamylase: glgX (CulFRC11_1457).
5) Maltodextrin <=> 1-alpha-D-[(1->4)-alpha-D-Glucosyl](n-1)-alpha-D-glucopyranoside. Reaction R01824. No gene is listed for this step.
6) 1-alpha-D-[(1->4)-alpha-D-Glucosyl](n-1)-alpha-D-glucopyranoside <=> alpha,alpha-Trehalose. Reaction R11256. No gene is listed for this step.

[Further reactions]
- Geranylgeranyl diphosphate <=> Prephytoene diphosphate. 2 Geranylgeranyl diphosphate <=> Diphosphate + Prephytoene diphosphate (R02065, EC 2.5.1.32). Catalysed by 15-cis-phytoene synthase: crtB (CulFRC11_2180).
- Prephytoene diphosphate <=> 15-cis-Phytoene. Prephytoene diphosphate <=> Diphosphate + 15-cis-Phytoene (R04218, EC 2.5.1.32). Catalysed by 15-cis-phytoene synthase: crtB.
- 2-Phosphoglycolate <=> Glycolate. 2-Phosphoglycolate + H2O <=> Glycolate + Orthophosphate (R01334, EC 3.1.3.18). Catalysed by phosphoglycolate phosphatase: pgp (CulFRC11_1567).
- Hydrogen peroxide <=> Oxygen. 2 Hydrogen peroxide <=> Oxygen + 2 H2O (R00009, EC 1.11.1.6). Catalysed by catalase: katA (CulFRC11_0226).
- Glycine <=> L-Serine. 5,10-Methylenetetrahydrofolate + Glycine + H2O <=> Tetrahydrofolate + L-Serine (R00945, EC 2.1.2.1). Catalysed by glycine hydroxymethyltransferase: glyA (CulFRC11_0779).
- Glycine <=> Ammonia. Glycine + Tetrahydrofolate + NAD+ <=> 5,10-Methylenetetrahydrofolate + Ammonia + CO2 + NADH + H+ (R01221, EC 1.4.1.27). Catalysed by glycine cleavage system P protein (glycine dehydrogenase): gcvP (CulFRC11_1529); dihydrolipoyl dehydrogenase: lpd (CulFRC11_0282); glycine cleavage system T protein (aminomethyltransferase): gcvT (CulFRC11_1530); glycine cleavage system H protein: gcvH (CulFRC11_1531).
- 2-Methoxy-6-all-trans-polyprenyl-1,4-benzoquinol <=> 5-Methoxy-2-methyl-3-(all-trans-polyprenyl)benzene-1,4-diol. S-Adenosyl-L-methionine + 2-Methoxy-6-all-trans-polyprenyl-1,4-benzoquinol <=> S-Adenosyl-L-homocysteine + 5-Methoxy-2-methyl-3-(all-trans-polyprenyl)benzene-1,4-diol (R09737, EC 2.1.1.201). Catalysed by demethylmenaquinone methyltransferase / 2-methoxy-6-polyprenyl-1,4-benzoquinol methylase: ubiE.
- D-Fructose 6-phosphate <=> D-Mannose 6-phosphate. D-Mannose 6-phosphate <=> D-Fructose 6-phosphate (R00772, EC 5.3.1.8). Catalysed by mannose-6-phosphate isomerase: manA (CulFRC11_0563).
- D-Mannose 6-phosphate <=> D-Mannose 1-phosphate (R01818, EC 5.4.2.8). Catalysed by phosphomannomutase: pmmC (CulFRC11_0215), manB1 (CulFRC11_0522), manB2 (CulFRC11_0561).
- D-Mannose 1-phosphate <=> GDP-mannose. GTP + D-Mannose 1-phosphate <=> Diphosphate + GDP-mannose (R00885, EC 2.7.7.13). Catalysed by mannose-1-phosphate guanylyltransferase: manC (CulFRC11_0557).
- Uroporphyrinogen III <=> Precorrin 2. 2 S-Adenosyl-L-methionine + Uroporphyrinogen III <=> 2 S-Adenosyl-L-homocysteine + Precorrin 2 (R03194, EC 2.1.1.107). Catalysed by uroporphyrin-III C-methyltransferase: cobA (CulFRC11_1368); uroporphyrinogen III methyltransferase / synthase: hemD.
- Anthraniloyl-CoA <=> 2-Methylquinolin-4-ol. Anthraniloyl-CoA + 2 Malonyl-CoA <=> 2-Methylquinolin-4-ol + 3 CO2 + 3 CoA (R12049, EC 2.3.1.-). Catalysed by acyl carrier protein: acp (CulFRC11_1575).
- Indoleglycerol phosphate <=> Indole. Indoleglycerol phosphate <=> Indole + D-Glyceraldehyde 3-phosphate (R02340, EC 4.2.1.20). Catalysed by tryptophan synthase alpha chain: trpA; tryptophan synthase beta chain: trpB.
- L-Methionine <=> S-Adenosyl-L-methionine. Orthophosphate + Diphosphate + S-Adenosyl-L-methionine <=> ATP + L-Methionine + H2O (R00177, EC 2.5.1.6). Catalysed by S-adenosylmethionine synthetase: metK (CulFRC11_1205).
- Fe-coproporphyrin III <=> Heme. Fe-coproporphyrin III + 2 S-Adenosyl-L-methionine <=> Heme + 2 CO2 + 2 5'-Deoxyadenosine + 2 L-Methionine (R12002, EC 1.3.98.6). Catalysed by AdoMet-dependent heme synthase: pqqE (CulFRC11_1012).
- Fe-coproporphyrin III <=> Heme. Fe-coproporphyrin III + 2 Hydrogen peroxide <=> Heme + 2 CO2 + 4 H2O (R11522, EC 1.3.98.5). Catalysed by hydrogen peroxide-dependent heme synthase: CulFRC11_1280.
- L-Arogenate <=> L-Phenylalanine. L-Arogenate <=> L-Phenylalanine + H2O + CO2 (R00691, EC 4.2.1.51). Catalysed by prephenate dehydratase: pheA.
- trans,trans-Farnesyl diphosphate <=> di-trans,poly-cis-Undecaprenyl diphosphate. trans,trans-Farnesyl diphosphate + 8 Isopentenyl diphosphate <=> di-trans,poly-cis-Undecaprenyl diphosphate + 8 Diphosphate (R06447, EC 2.5.1.31). Catalysed by undecaprenyl diphosphate synthase: CulFRC11_1598.
